A KEGG organism pathway
Organism: Acetobacter pasteurianus IFO 3283-32 (Prokaryotes > Bacteria > Alphaproteobacteria > Acetobacter)
Derived from the reference map by orthology, which does not show that the pathway is active here.

Reaction sequence 1 (genes listed for only part of it):
Step 1: Malonyl-[acyl-carrier protein] => Malonyl-[acp] methyl ester. Reaction R09543. No gene is listed for this step.
Step 2: Malonyl-[acp] methyl ester => 3-Ketoglutaryl-[acp] methyl ester. Malonyl-[acp] methyl ester + Malonyl-[acyl-carrier protein] <=> 3-Ketoglutaryl-[acp] methyl ester + CO2 + Acyl-carrier protein (R10115, EC 2.3.1.179). Catalysed by 3-oxoacyl-[acyl-carrier-protein] synthase II: APA32_11730.
Step 3: 3-Ketoglutaryl-[acp] methyl ester => 3-Hydroxyglutaryl-[acp] methyl ester. 3-Ketoglutaryl-[acp] methyl ester + NADPH + H+ <=> 3-Hydroxyglutaryl-[acp] methyl ester + NADP+ (R10116, EC 1.1.1.100). Catalysed by 3-oxoacyl-[acyl-carrier protein] reductase: APA32_22030, APA32_11750, APA32_03300, APA32_41590, APA32_05720.
Step 4: 3-Hydroxyglutaryl-[acp] methyl ester => Enoylglutaryl-[acp] methyl ester. 3-Hydroxyglutaryl-[acp] methyl ester <=> Enoylglutaryl-[acp] methyl ester + H2O (R10117, EC 4.2.1.59). Catalysed by 3-hydroxyacyl-[acyl-carrier-protein] dehydratase: fabZ (APA32_06590).
Step 5: Enoylglutaryl-[acp] methyl ester => Glutaryl-[acp] methyl ester. Enoylglutaryl-[acp] methyl ester + NADPH + H+ <=> Glutaryl-[acp] methyl ester + NADP+ (R10118, EC 1.3.1.10). Catalysed by enoyl-[acyl-carrier protein] reductase I: APA32_11520.
Step 6: Glutaryl-[acp] methyl ester => 3-Ketopimeloyl-[acp] methyl ester. Glutaryl-[acp] methyl ester + Malonyl-[acyl-carrier protein] <=> 3-Ketopimeloyl-[acp] methyl ester + CO2 + Acyl-carrier protein (R10119, EC 2.3.1.179). Catalysed by 3-oxoacyl-[acyl-carrier-protein] synthase II: APA32_11730.
Step 7: 3-Ketopimeloyl-[acp] methyl ester => 3-Hydroxypimeloyl-[acp] methyl ester. 3-Ketopimeloyl-[acp] methyl ester + NADPH + H+ <=> 3-Hydroxypimeloyl-[acp] methyl ester + NADP+ (R10120, EC 1.1.1.100). Catalysed by 3-oxoacyl-[acyl-carrier protein] reductase: APA32_22030, APA32_11750, APA32_03300, APA32_41590, APA32_05720.
Step 8: 3-Hydroxypimeloyl-[acp] methyl ester => Enoylpimeloyl-[acp] methyl ester. 3-Hydroxypimeloyl-[acp] methyl ester <=> Enoylpimeloyl-[acp] methyl ester + H2O (R10121, EC 4.2.1.59). Catalysed by 3-hydroxyacyl-[acyl-carrier-protein] dehydratase: fabZ.
Step 9: Enoylpimeloyl-[acp] methyl ester => Pimeloyl-[acyl-carrier protein] methyl ester. Enoylpimeloyl-[acp] methyl ester + NADPH + H+ <=> Pimeloyl-[acyl-carrier protein] methyl ester + NADP+ (R10122, EC 1.3.1.10). Catalysed by enoyl-[acyl-carrier protein] reductase I: APA32_11520.
Step 10: Pimeloyl-[acyl-carrier protein] methyl ester => Pimeloyl-[acyl-carrier protein]. Pimeloyl-[acyl-carrier protein] methyl ester + H2O <=> Pimeloyl-[acyl-carrier protein] + Methanol (R09725, EC 3.1.1.85). Catalysed by pimeloyl-[acyl-carrier protein] methyl ester esterase: APA32_10920.

Reaction sequence 2:
Step 1: Pimeloyl-[acyl-carrier protein] => 8-Amino-7-oxononanoate. Pimeloyl-[acyl-carrier protein] + L-Alanine <=> 8-Amino-7-oxononanoate + Acyl-carrier protein + CO2 (R10124, EC 2.3.1.47). Catalysed by 8-amino-7-oxononanoate synthase: APA32_10910, APA32_16060.
Step 2: New starting compound: Pimeloyl-CoA => 8-Amino-7-oxononanoate. Pimeloyl-CoA + L-Alanine <=> 8-Amino-7-oxononanoate + CoA + CO2 (R03210, EC 2.3.1.47). Catalysed by 8-amino-7-oxononanoate synthase: APA32_10910, APA32_16060.
Step 3: 8-Amino-7-oxononanoate => 7,8-Diaminononanoate. S-Adenosyl-L-methionine + 8-Amino-7-oxononanoate <=> S-Adenosyl-4-methylthio-2-oxobutanoate + 7,8-Diaminononanoate (R03231, EC 2.6.1.62). Catalysed by adenosylmethionine---8-amino-7-oxononanoate aminotransferase: APA32_10900.
Step 4: 7,8-Diaminononanoate => Dethiobiotin. ATP + 7,8-Diaminononanoate + CO2 <=> ADP + Orthophosphate + Dethiobiotin (R03182, EC 6.3.3.3). Catalysed by dethiobiotin synthetase: APA32_10930.
Step 5: Dethiobiotin => Biotin. Dethiobiotin + Sulfur donor + 2 S-Adenosyl-L-methionine + 2 e- + 2 H+ <=> Biotin + 2 L-Methionine + 2 5'-Deoxyadenosine (R01078, EC 2.8.1.6). Catalysed by biotin synthase: APA32_11590.

Further reactions:
8-Amino-7-(carboxyamino)nonanoate => Dethiobiotin. 8-Amino-7-(carboxyamino)nonanoate + ATP <=> Dethiobiotin + ADP + Orthophosphate (R12934, EC 6.3.3.3). Catalysed by dethiobiotin synthetase: APA32_10930.
Biotin => Biotinyl-5'-AMP. ATP + Biotin <=> Diphosphate + Biotinyl-5'-AMP (R01074, EC 6.3.4.15). Catalysed by BirA family transcriptional regulator, biotin operon repressor / biotin---[acetyl-CoA-carboxylase] ligase: APA32_16300.
Biotinyl-5'-AMP => Holo-[carboxylase]. Biotinyl-5'-AMP + Apo-[carboxylase] <=> AMP + Holo-[carboxylase] (R05145, EC 6.3.4.15). Catalysed by BirA family transcriptional regulator, biotin operon repressor / biotin---[acetyl-CoA-carboxylase] ligase: APA32_16300.

This pathway is Biotin metabolism - Acetobacter pasteurianus IFO 3283-32.
KEGG pathway apz00780
Class: Metabolism > Metabolism of cofactors and vitamins

Modules complete in this genome:
Biotin biosynthesis, pimeloyl-ACP/CoA => biotin (M00123)
Pimeloyl-ACP biosynthesis, BioC-BioH pathway, malonyl-ACP => pimeloyl-ACP (M00572)
